A KEGG organism pathway
Organism: Zobellella denitrificans (Prokaryotes > Bacteria > other Gammaproteobacteria > Zobellella) (part 8 of 9)
The steps and any description are KEGG's general ones. This genome's genes are matched to them by orthology.

Further reactions
  myo-Inositol <=> 2,4,6/3,5-Pentahydroxycyclohexanone. myo-Inositol + NAD+ <=> 2,4,6/3,5-Pentahydroxycyclohexanone + NADH + H+ (R01183, EC 1.1.1.18). Catalysed by myo-inositol 2-dehydrogenase / D-chiro-inositol 1-dehydrogenase: AN401_06640, AN401_06700, AN401_07735.
  2,4,6/3,5-Pentahydroxycyclohexanone <=> 3D-3,5/4-Trihydroxycyclohexane-1,2-dione. 2,4,6/3,5-Pentahydroxycyclohexanone <=> 3D-3,5/4-Trihydroxycyclohexane-1,2-dione + H2O (R02782, EC 4.2.1.44). Catalysed by inosose dehydratase: AN401_06325, AN401_06680, AN401_07725.
  3D-3,5/4-Trihydroxycyclohexane-1,2-dione <=> 5-Deoxy-D-glucuronate. 3D-3,5/4-Trihydroxycyclohexane-1,2-dione + H2O <=> 5-Deoxy-D-glucuronate (R08603, EC 3.7.1.22). Catalysed by 3D-(3,5/4)-trihydroxycyclohexane-1,2-dione acylhydrolase (decyclizing): AN401_06320.
  5-Deoxy-D-glucuronate <=> 2-Deoxy-5-keto-D-gluconic acid (R08503, EC 5.3.1.30). Catalysed by 5-deoxy-glucuronate isomerase: AN401_06695.
  2-Polyprenyl-6-methoxyphenol <=> 2-Polyprenyl-6-methoxy-1,4-benzoquinone. 2-Polyprenyl-6-methoxyphenol + Oxygen <=> 2-Polyprenyl-6-methoxy-1,4-benzoquinone + H2O (R08773, EC 1.14.13.-). Catalysed by 2-octaprenyl-6-methoxyphenol hydroxylase: AN401_06535.
  2-Polyprenyl-6-methoxy-1,4-benzoquinone <=> 2-Polyprenyl-3-methyl-6-methoxy-1,4-benzoquinone. 2-Polyprenyl-6-methoxy-1,4-benzoquinone + S-Adenosyl-L-methionine <=> 2-Polyprenyl-3-methyl-6-methoxy-1,4-benzoquinone + S-Adenosyl-L-homocysteine (R08774). Catalysed by demethylmenaquinone methyltransferase / 2-methoxy-6-polyprenyl-1,4-benzoquinol methylase: ubiE.
  2-Polyprenyl-3-methyl-6-methoxy-1,4-benzoquinone <=> 2-Polyprenyl-3-methyl-5-hydroxy-6-methoxy-1,4-benzoquinone. 2-Polyprenyl-3-methyl-6-methoxy-1,4-benzoquinone + Reduced acceptor + Oxygen <=> 2-Polyprenyl-3-methyl-5-hydroxy-6-methoxy-1,4-benzoquinone + Acceptor + H2O (R08775, EC 1.14.13.-). Catalysed by 3-demethoxyubiquinol 3-hydroxylase: ubiF.
  Links Ubiquinol and Ubiquinone. 2 Ubiquinol + Oxygen + 4 H+ <=> 2 Ubiquinone + 2 H2O + 4 H+ (R11325, EC 7.1.1.7). Catalysed by cytochrome bd ubiquinol oxidase subunit I: AN401_15185; cytochrome bd ubiquinol oxidase subunit II: AN401_15180.
  Carboxynorspermidine <=> Norspermidine. Carboxynorspermidine <=> Norspermidine + CO2 (R09082, EC 4.1.1.96). Catalysed by carboxynorspermidine decarboxylase: AN401_18475.
  L-Homocysteine <=> L-Methionine. S-Methyl-L-methionine + L-Homocysteine <=> 2 L-Methionine (R11063, EC 2.1.1.10). Catalysed by homocysteine S-methyltransferase: mmuM (AN401_13465).
  meso-2,6-Diaminoheptanedioate <=> UDP-N-acetylmuramoyl-L-alanyl-gamma-D-glutamyl-meso-2,6-diaminopimelate. ATP + UDP-N-acetylmuramoyl-L-alanyl-D-glutamate + meso-2,6-Diaminoheptanedioate <=> ADP + Orthophosphate + UDP-N-acetylmuramoyl-L-alanyl-gamma-D-glutamyl-meso-2,6-diaminopimelate (R02788, EC 6.3.2.13). Catalysed by UDP-N-acetylmuramoyl-L-alanyl-D-glutamate--2,6-diaminopimelate ligase: murE (AN401_16265).
  UDP-N-acetylmuramoyl-L-alanyl-gamma-D-glutamyl-meso-2,6-diaminopimelate <=> UDP-N-acetylmuramoyl-L-alanyl-D-glutamyl-6-carboxy-L-lysyl-D-alanyl-D-alanine. ATP + UDP-N-acetylmuramoyl-L-alanyl-gamma-D-glutamyl-meso-2,6-diaminopimelate + D-Alanyl-D-alanine <=> ADP + Orthophosphate + UDP-N-acetylmuramoyl-L-alanyl-D-glutamyl-6-carboxy-L-lysyl-D-alanyl-D-alanine (R04617, EC 6.3.2.10). Catalysed by UDP-N-acetylmuramoyl-tripeptide--D-alanyl-D-alanine ligase: murF (AN401_16260).
  UDP-N-acetylmuramoyl-L-alanyl-D-glutamyl-6-carboxy-L-lysyl-D-alanyl-D-alanine <=> Undecaprenyl-diphospho-N-acetylmuramoyl-L-alanyl-D-glutamyl-meso-2,6-diaminopimeloyl-D-alanyl-D-alanine. UDP-N-acetylmuramoyl-L-alanyl-D-glutamyl-6-carboxy-L-lysyl-D-alanyl-D-alanine + di-trans,poly-cis-Undecaprenyl phosphate <=> UMP + Undecaprenyl-diphospho-N-acetylmuramoyl-L-alanyl-D-glutamyl-meso-2,6-diaminopimeloyl-D-alanyl-D-alanine (R05630, EC 2.7.8.13). Catalysed by phospho-N-acetylmuramoyl-pentapeptide-transferase: AN401_16255.
  Undecaprenyl-diphospho-N-acetylmuramoyl-L-alanyl-D-glutamyl-meso-2,6-diaminopimeloyl-D-alanyl-D-alanine <=> Undecaprenyl-diphospho-N-acetylmuramoyl-(N-acetylglucosamine)-L-alanyl-D-glutamyl-meso-2,6-diaminopimeloyl-D-alanyl-D-alanine. Undecaprenyl-diphospho-N-acetylmuramoyl-L-alanyl-D-glutamyl-meso-2,6-diaminopimeloyl-D-alanyl-D-alanine + UDP-N-acetyl-alpha-D-glucosamine <=> Undecaprenyl-diphospho-N-acetylmuramoyl-(N-acetylglucosamine)-L-alanyl-D-glutamyl-meso-2,6-diaminopimeloyl-D-alanyl-D-alanine + UDP (R05032, EC 2.4.1.227). Catalysed by UDP-N-acetylglucosamine--N-acetylmuramyl-(pentapeptide) pyrophosphoryl-undecaprenol N-acetylglucosamine transferase: murG (AN401_16240).
  UDP-glucose <=> D-Glucose 1-phosphate. UDP-glucose + H2O <=> UMP + D-Glucose 1-phosphate (R00287, EC 3.6.1.9). Catalysed by nucleoside triphosphate diphosphatase: mazG.
  Sucrose <=> D-Glucose + D-Fructose. Sucrose + H2O <=> D-Fructose + D-Glucose (R00801, EC 3.2.1.20, 3.2.1.26). Catalysed by alpha-glucosidase: AN401_10310, AN401_10340; beta-fructofuranosidase: AN401_12320.
  alpha,alpha'-Trehalose 6-phosphate <=> D-Glucose. H2O + alpha,alpha'-Trehalose 6-phosphate <=> D-Glucose + D-Glucose 6-phosphate (R00837, EC 3.2.1.93). Catalysed by trehalose-6-phosphate hydrolase: AN401_04735.
  D-Glucuronolactone <=> D-Glucarate. D-Glucuronolactone + NAD+ + 2 H2O <=> D-Glucarate + NADH + H+ (R02957, EC 1.2.1.3). Catalysed by aldehyde dehydrogenase (NAD+): AN401_10805.
  L-Lyxonate <=> 2-Dehydro-3-deoxy-L-arabinonate. L-Lyxonate <=> 2-Dehydro-3-deoxy-L-arabinonate + H2O (R12761, EC 4.2.1.176). Catalysed by L-lyxonate dehydratase: AN401_02135.
  3-Dehydro-L-gulonate <=> 3-Dehydro-L-gulonate 6-phosphate. 3-Dehydro-L-gulonate + ATP <=> 3-Dehydro-L-gulonate 6-phosphate + ADP (R07127, EC 2.7.1.53). Catalysed by L-xylulokinase: AN401_07965.
  L-Xylulose <=> L-Xylulose 5-phosphate. ATP + L-Xylulose <=> ADP + L-Xylulose 5-phosphate (R01901, EC 2.7.1.53). Catalysed by L-xylulokinase: AN401_07965.
  O-Succinyl-L-homoserine <=> 2-Oxobutanoate. O-Succinyl-L-homoserine + H2O <=> 2-Oxobutanoate + Succinate + Ammonia (R00999, EC 2.5.1.48). Catalysed by cystathionine gamma-synthase: AN401_17925, AN401_18005.
  O-Succinyl-L-homoserine <=> L-Homocysteine. O-Succinyl-L-homoserine + Hydrogen sulfide <=> L-Homocysteine + Succinate (R01288, EC 2.5.1.48). Catalysed by cystathionine gamma-synthase: AN401_17925, AN401_18005.
  Toluate <=> cis-1,2-Dihydroxy-4-methylcyclohexa-3,5-diene-1-carboxylate. Toluate + Oxygen + NADPH + H+ <=> cis-1,2-Dihydroxy-4-methylcyclohexa-3,5-diene-1-carboxylate + NADP+ (R05291, EC 1.14.12.-). Catalysed by benzoate/toluate 1,2-dioxygenase subunit alpha: AN401_00180; benzoate/toluate 1,2-dioxygenase subunit beta: AN401_00175; benzoate/toluate 1,2-dioxygenase reductase component: AN401_00170.
  cis-1,2-Dihydroxy-4-methylcyclohexa-3,5-diene-1-carboxylate <=> 4-Methylcatechol. cis-1,2-Dihydroxy-4-methylcyclohexa-3,5-diene-1-carboxylate + NADP+ <=> 4-Methylcatechol + CO2 + NADPH + H+ (R05293, EC 1.3.1.67). Catalysed by dihydroxycyclohexadiene carboxylate dehydrogenase: benD.
  Indole-3-acetaldehyde <=> Indole-3-acetate. Indole-3-acetaldehyde + NAD+ + H2O <=> Indole-3-acetate + NADH + H+ (R02678, EC 1.2.1.3). Catalysed by aldehyde dehydrogenase (NAD+): AN401_10805.
  (Indol-3-yl)acetamide <=> Indole-3-acetate. (Indol-3-yl)acetamide + H2O <=> Indole-3-acetate + Ammonia (R03096, EC 3.5.1.4). Catalysed by amidase: AN401_05655.
  Phenylacetyl-CoA <=> Phenylacetic acid. Phenylacetyl-CoA + H2O <=> Phenylacetic acid + CoA (R09840, EC 3.1.2.-). Catalysed by acyl-CoA thioesterase: AN401_12595.
  3,4-Dihydroxyphenylacetaldehyde <=> 3,4-Dihydroxyphenylacetate. 3,4-Dihydroxyphenylacetaldehyde + NAD+ + H2O <=> 3,4-Dihydroxyphenylacetate + NADH + H+ (R03300, EC 1.2.1.39). Catalysed by phenylacetaldehyde dehydrogenase: AN401_04110.
  L-Formylkynurenine <=> Formylanthranilate. L-Formylkynurenine + H2O <=> Formylanthranilate + L-Alanine (R03936, EC 3.7.1.3). Catalysed by kynureninase: AN401_14520.
  Formylanthranilate <=> Anthranilate. Formylanthranilate + H2O <=> Formate + Anthranilate (R00988, EC 3.5.1.9). Catalysed by arylformamidase: AN401_14525.
  Anthranilate <=> L-Kynurenine. L-Kynurenine + H2O <=> Anthranilate + L-Alanine (R00987, EC 3.7.1.3). Catalysed by kynureninase: AN401_14520.
  3-Hydroxyanthranilate <=> Cinnavalininate. 2 3-Hydroxyanthranilate + 4 Oxygen <=> Cinnavalininate + 2 Superoxide + 2 Hydrogen peroxide + 2 H+ (R02670, EC 1.11.1.21). Catalysed by catalase-peroxidase: AN401_18955.
  Nicotinate D-ribonucleotide <=> Nicotinate. Nicotinate D-ribonucleotide + Diphosphate + ADP + Orthophosphate <=> Nicotinate + 5-Phospho-alpha-D-ribose 1-diphosphate + ATP + H2O + H+ (R01724, EC 6.3.4.21). Catalysed by nicotinate phosphoribosyltransferase: AN401_15120.
  Nicotinate <=> Nicotinamide. Nicotinamide + H2O <=> Nicotinate + Ammonia (R01268, EC 3.5.1.19). Catalysed by nicotinamidase/pyrazinamidase: AN401_15115.
  Nicotinate D-ribonucleotide <=> Deamino-NAD+. Deamino-NAD+ + H2O <=> AMP + Nicotinate D-ribonucleotide (R03004, EC 3.6.1.9). Catalysed by nucleoside triphosphate diphosphatase: mazG.
  Nicotinate D-ribonucleotide <=> Nicotinate D-ribonucleoside. Nicotinate D-ribonucleotide + H2O <=> Nicotinate D-ribonucleoside + Orthophosphate (R03346, EC 3.1.3.5). Catalysed by 5'-nucleotidase: AN401_05625; 5'-nucleotidase: AN401_08595; 5'/3'-nucleotidase: AN401_15680.
  Nicotinate D-ribonucleoside <=> Nicotinate. Nicotinate D-ribonucleoside + Orthophosphate <=> Nicotinate + alpha-D-Ribose 1-phosphate + H+ (R02295, EC 2.4.2.1). Catalysed by purine-nucleoside phosphorylase: deoD.
  NAD+ <=> NADP+. ATP + NAD+ <=> ADP + NADP+ (R00104, EC 2.7.1.23). Catalysed by NAD+ kinase: ppnK (AN401_04930).
  NAD+ <=> Nicotinamide. NAD+ + Histone N6-acetyl-L-lysine + H2O <=> Nicotinamide + Histone-L-lysine + O-Acetyl-ADP-ribose + H+ (R10633, EC 2.3.1.286). Catalysed by NAD-dependent protein deacetylase/lipoamidase: AN401_09290.
  NAD+ <=> Nicotinamide. NAD+ + Protein N6-acetyl-L-lysine + H2O <=> Nicotinamide + Protein lysine + O-Acetyl-ADP-ribose + H+ (R10634, EC 2.3.1.286). Catalysed by NAD-dependent protein deacetylase/lipoamidase: AN401_09290.
  NAD+ <=> NADP+. NADPH + NAD+ + H+ <=> NADP+ + NADH + H+ (R13176, EC 7.1.1.1). Catalysed by proton-translocating NAD(P)+ transhydrogenase subunit alpha: pntA (AN401_03095); proton-translocating NAD(P)+ transhydrogenase subunit beta: pntB (AN401_03100).
  dGDP <=> dGTP. dGTP + Pyruvate <=> dGDP + Phosphoenolpyruvate (R01858, EC 2.7.1.40). Catalysed by pyruvate kinase: AN401_10145.
  dGDP <=> dGMP. ATP + dGMP <=> ADP + dGDP (R02090, EC 2.7.4.8). Catalysed by guanylate kinase: AN401_00650.
  dCDP <=> dCMP. ATP + dCMP <=> ADP + dCDP (R01665, EC 2.7.4.25). Catalysed by CMP/dCMP kinase: AN401_09985.
  Links Enzyme N6-(lipoyl)lysine + 4-Methyl-2-oxopentanoate and [Dihydrolipoyllysine-residue (2-methylpropanoyl)transferase] S-(3-methylbutanoyl)dihydrolipoyllysine. 4-Methyl-2-oxopentanoate + Enzyme N6-(lipoyl)lysine <=> [Dihydrolipoyllysine-residue (2-methylpropanoyl)transferase] S-(3-methylbutanoyl)dihydrolipoyllysine + CO2 (R01702, EC 1.2.4.4). Catalysed by 2-oxoisovalerate dehydrogenase E1 component subunit alpha: AN401_13235; 2-oxoisovalerate dehydrogenase E1 component subunit beta: AN401_13230.
  L-Alanine <=> Pyruvate. L-Alanine + NAD+ + H2O <=> Pyruvate + Ammonia + NADH + H+ (R00396, EC 1.4.1.1). Catalysed by alanine dehydrogenase: AN401_11245.
  L-Alanine <=> D-Alanine (R00401, EC 5.1.1.1). Catalysed by alanine racemase: alr (AN401_15575).
  (1R,6S)-1,6-Dihydroxycyclohexa-2,4-diene-1-carboxylate <=> Benzoate. Benzoate + NADPH + H+ + Oxygen <=> (1R,6S)-1,6-Dihydroxycyclohexa-2,4-diene-1-carboxylate + NADP+ (R05622, EC 1.14.12.10). Catalysed by benzoate/toluate 1,2-dioxygenase subunit alpha: AN401_00180; benzoate/toluate 1,2-dioxygenase subunit beta: AN401_00175; benzoate/toluate 1,2-dioxygenase reductase component: AN401_00170.
  2,3-Dihydroxytoluene <=> 2-Hydroxy-6-keto-2,4-heptadienoate. 2,3-Dihydroxytoluene + Oxygen <=> 2-Hydroxy-6-keto-2,4-heptadienoate (R04089, EC 1.13.11.2). Catalysed by catechol 2,3-dioxygenase: AN401_14595.
  Formate <=> CO2. Formate + NAD+ <=> H+ + CO2 + NADH (R00519, EC 1.17.1.9). Catalysed by formate dehydrogenase major subunit: AN401_07000; formate dehydrogenase iron-sulfur subunit: AN401_06995; formate dehydrogenase subunit gamma: AN401_06990.
  4-Guanidinobutanamide <=> 4-Guanidinobutanoate. 4-Guanidinobutanamide + H2O <=> 4-Guanidinobutanoate + Ammonia (R03180, EC 3.5.1.4). Catalysed by amidase: AN401_05655.
  L-Arginine <=> D-Arginine (R00567, EC 5.1.1.10). Catalysed by amino-acid racemase: AN401_12265.
  4-Guanidinobutanal <=> 4-Guanidinobutanoate. 4-Guanidinobutanal + NAD+ + H2O <=> 4-Guanidinobutanoate + NADH + H+ (R03177, EC 1.2.1.54). Catalysed by 4-guanidinobutyraldehyde dehydrogenase / NAD-dependent aldehyde dehydrogenase: AN401_16830.
  Indole <=> L-Tryptophan. L-Serine + Indole <=> L-Tryptophan + H2O (R00674, EC 4.2.1.20). Catalysed by tryptophan synthase alpha chain: AN401_06010; tryptophan synthase beta chain: AN401_06015.
  Pyridoxal phosphate <=> Pyridoxamine phosphate. Pyridoxamine phosphate + H2O + Oxygen <=> Pyridoxal phosphate + Ammonia + Hydrogen peroxide (R00277, EC 1.4.3.5). Catalysed by pyridoxamine 5'-phosphate oxidase: AN401_12920.
  D-Gluconic acid <=> 6-Phospho-D-gluconate. ATP + D-Gluconic acid <=> ADP + 6-Phospho-D-gluconate (R01737, EC 2.7.1.12). Catalysed by gluconokinase: idnK (AN401_15805).
  O-Phospho-L-serine <=> L-Cysteine. O-Phospho-L-serine + Hydrogen sulfide <=> L-Cysteine + Orthophosphate (R07274, EC 2.5.1.47). Catalysed by cysteine synthase: AN401_03790.
  Thiamine <=> Thiamin monophosphate. ATP + Thiamine <=> ADP + Thiamin monophosphate (R02134, EC 2.7.1.89). Catalysed by thiamine kinase: AN401_12280.
  Thymine <=> Thymidine. Thymidine + Orthophosphate <=> Thymine + 2-Deoxy-D-ribose 1-phosphate (R01570, EC 2.4.2.2, 2.4.2.4). Catalysed by thymidine phosphorylase: AN401_03230, AN401_18090; purine/pyrimidine-nucleoside phosphorylase: AN401_10335.
  Thymidine <=> dTMP. ATP + Thymidine <=> ADP + dTMP (R01567, EC 2.7.1.21). Catalysed by thymidine kinase: AN401_09940.
  dTTP <=> dTMP. dTTP + H2O <=> dTMP + Diphosphate (R11323, EC 3.6.1.9, 3.6.1.-). Catalysed by nucleoside triphosphate diphosphatase: mazG; nucleoside triphosphate pyrophosphatase: AN401_16490.
  dTMP <=> Thymine. dTMP + H2O <=> Thymine + 2-Deoxy-D-ribose 1-phosphate (R12956, EC 3.2.2.10). Catalysed by pyrimidine/purine-5'-nucleotide nucleosidase: AN401_14105.
  Thymidine <=> dTMP. dTMP + H2O <=> Thymidine + Orthophosphate (R01569, EC 3.1.3.5, 3.1.3.89, 3.1.3.-). Catalysed by 5'-nucleotidase: AN401_05625; 5'-nucleotidase: AN401_08595; 5'/3'-nucleotidase: AN401_15680; 5'-deoxynucleotidase: AN401_05140; pyrimidine 5'-nucleotidase: AN401_18150.
  7,8-Diaminononanoate <=> 8-Amino-7-(carboxyamino)nonanoate. 7,8-Diaminononanoate + CO2 <=> 8-Amino-7-(carboxyamino)nonanoate (R12933, EC 6.3.3.3). Catalysed by dethiobiotin synthetase: bioD.
  3-Hydroxypimeloyl-CoA <=> 3-Oxopimeloyl-CoA. 3-Hydroxypimeloyl-CoA + NAD+ <=> 3-Oxopimeloyl-CoA + NADH + H+ (R05305, EC 1.1.1.35). Catalysed by 3-hydroxyacyl-CoA dehydrogenase / enoyl-CoA hydratase / 3-hydroxybutyryl-CoA epimerase: fadJ; 3-hydroxyacyl-CoA dehydrogenase / enoyl-CoA hydratase / 3-hydroxybutyryl-CoA epimerase / enoyl-CoA isomerase: fadB.
  3-Oxopimeloyl-CoA <=> Glutaryl-CoA. 3-Oxopimeloyl-CoA + CoA <=> Glutaryl-CoA + Acetyl-CoA (R05586, EC 2.3.1.16). Catalysed by acetyl-CoA acyltransferase: fadA, AN401_09910.
  Biotin <=> Biotinyl-5'-AMP. ATP + Biotin <=> Diphosphate + Biotinyl-5'-AMP (R01074, EC 6.3.4.15). Catalysed by BirA family transcriptional regulator, biotin operon repressor / biotin---[acetyl-CoA-carboxylase] ligase: AN401_01205.
  Biotinyl-5'-AMP <=> Holo-[carboxylase]. Biotinyl-5'-AMP + Apo-[carboxylase] <=> AMP + Holo-[carboxylase] (R05145, EC 6.3.4.15). Catalysed by BirA family transcriptional regulator, biotin operon repressor / biotin---[acetyl-CoA-carboxylase] ligase: AN401_01205.
  (S)-Allantoin <=> (R)(-)-Allantoin (R03925, EC 5.1.99.3). Catalysed by allantoin racemase: AN401_18205.
  (S)-Ureidoglycine <=> (S)-Ureidoglycolate. (S)-Ureidoglycine + H2O <=> (S)-Ureidoglycolate + Ammonia (R05554, EC 3.5.3.26). Catalysed by (S)-ureidoglycine aminohydrolase: AN401_18155.
  (S)-Ureidoglycolate <=> Urea. (S)-Ureidoglycolate <=> Glyoxylate + Urea (R00776, EC 4.3.2.3). Catalysed by ureidoglycolate lyase: AN401_00385, AN401_01865.
  Urea <=> HCO3-. Urea + 2 H2O <=> HCO3- + 2 Ammonia (R13420, EC 3.5.1.5). Catalysed by urease subunit alpha: ureC (AN401_05725); urease subunit beta: ureB (AN401_05720); urease subunit gamma: ureA (AN401_05715).
  HCO3- <=> CO2. HCO3- + H+ <=> CO2 + H2O (R10092, EC 4.2.1.1). Catalysed by carbonic anhydrase: AN401_18290.
  Maltose <=> D-Glucose. Maltose + H2O <=> 2 D-Glucose (R00028, EC 3.2.1.20). Catalysed by alpha-glucosidase: AN401_10310, AN401_10340.
  7,8-Dihydrobiopterin <=> Biopterin. 7,8-Dihydrobiopterin + NADP+ <=> Biopterin + NADPH + H+ (R12644, EC 1.5.1.33). Catalysed by pteridine reductase: AN401_09340.
  Tetrahydrobiopterin <=> Biopterin. Tetrahydrobiopterin + 2 NADP+ <=> Biopterin + 2 NADPH + 2 H+ (R01812, EC 1.5.1.33). Catalysed by pteridine reductase: AN401_09340.
  Tetrahydrobiopterin <=> 4a-Hydroxytetrahydrobiopterin. L-Phenylalanine + Tetrahydrobiopterin + Oxygen <=> L-Tyrosine + 4a-Hydroxytetrahydrobiopterin (R07211, EC 1.14.16.1). Catalysed by phenylalanine-4-hydroxylase: phhA.
  4a-Hydroxytetrahydrobiopterin <=> Dihydrobiopterin. 4a-Hydroxytetrahydrobiopterin <=> Dihydrobiopterin + H2O (R04734, EC 4.2.1.96). Catalysed by 4a-hydroxytetrahydrobiopterin dehydratase: AN401_15130.
  Tetrahydrobiopterin <=> 7,8-Dihydrobiopterin. Tetrahydrobiopterin + NADP+ <=> 7,8-Dihydrobiopterin + NADPH + H+ (R11765, EC 1.5.1.3, 1.5.1.33). Catalysed by dihydrofolate reductase: AN401_03665; pteridine reductase: AN401_09340.
  L-Ornithine <=> L-Proline. L-Ornithine <=> L-Proline + Ammonia (R00671, EC 4.3.1.12). Catalysed by ornithine cyclodeaminase: AN401_05650.
  O-Acetyl-L-serine <=> S-Sulfo-L-cysteine. O-Acetyl-L-serine + Thiosulfate <=> S-Sulfo-L-cysteine + Acetate (R03132, EC 2.5.1.144). Catalysed by S-sulfo-L-cysteine synthase (O-acetyl-L-serine-dependent): AN401_00150.
  Reduced FMN <=> FMN. Reduced FMN + NADP+ <=> FMN + NADPH + H+ (R05706, EC 1.5.1.38). Catalysed by FMN reductase (NADPH): AN401_07510.
  Reduced FMN <=> Prenylated FMNH2. Dimethylallyl phosphate + Reduced FMN <=> Prenylated FMNH2 + Orthophosphate (R11225, EC 2.5.1.129). Catalysed by flavin prenyltransferase: AN401_01340.
  Formaldehyde <=> Formate. Formaldehyde + NAD+ + H2O <=> Formate + NADH + H+ (R00604, EC 1.2.1.46). Catalysed by glutathione-independent formaldehyde dehydrogenase: AN401_06985.
  S-(Hydroxymethyl)glutathione <=> S-Formylglutathione. S-(Hydroxymethyl)glutathione + NAD+ <=> S-Formylglutathione + NADH + H+ (R06983, EC 1.1.1.284). Catalysed by S-(hydroxymethyl)glutathione dehydrogenase / alcohol dehydrogenase: AN401_15290.
  S-Formylglutathione <=> Formate. S-Formylglutathione + H2O <=> Formate + Glutathione (R00527, EC 3.1.2.12). Catalysed by S-formylglutathione hydrolase: AN401_15285.
  Molybdoenzyme molybdenum cofactor <=> Guanylyl molybdenum cofactor. Molybdoenzyme molybdenum cofactor + GTP <=> Guanylyl molybdenum cofactor + Diphosphate (R11581, EC 2.7.7.77). Catalysed by molybdenum cofactor guanylyltransferase: AN401_10615.
  5-Oxoproline <=> L-Glutamate. ATP + 5-Oxoproline + 2 H2O <=> ADP + Orthophosphate + L-Glutamate (R00251, EC 3.5.2.9). Catalysed by 5-oxoprolinase (ATP-hydrolysing) subunit A: AN401_00305; 5-oxoprolinase (ATP-hydrolysing) subunit B: AN401_00300; 5-oxoprolinase (ATP-hydrolysing) subunit C: AN401_00290, AN401_00295.
  Propanoate <=> Propanoyl-CoA. ATP + Propanoate + CoA <=> AMP + Diphosphate + Propanoyl-CoA (R00925, EC 6.2.1.1, 6.2.1.17). Catalysed by acetyl-CoA synthetase: AN401_04085, AN401_10015; propionyl-CoA synthetase: prpE (AN401_05700).
  Propanoate <=> Propanoyl phosphate. ATP + Propanoate <=> ADP + Propanoyl phosphate (R01353, EC 2.7.2.1). Catalysed by acetate kinase: AN401_03890.
  D-Tagatose 6-phosphate <=> D-Tagatose 1,6-bisphosphate. D-Tagatose 6-phosphate + ATP <=> D-Tagatose 1,6-bisphosphate + ADP (R03236, EC 2.7.1.11). Catalysed by 6-phosphofructokinase 1: AN401_09715.
  D-Tagatose 6-phosphate <=> D-Tagatose 1,6-bisphosphate. CTP + D-Tagatose 6-phosphate <=> CDP + D-Tagatose 1,6-bisphosphate (R03237, EC 2.7.1.11). Catalysed by 6-phosphofructokinase 1: AN401_09715.
  D-Tagatose 6-phosphate <=> D-Tagatose 1,6-bisphosphate. UTP + D-Tagatose 6-phosphate <=> UDP + D-Tagatose 1,6-bisphosphate (R03238, EC 2.7.1.11). Catalysed by 6-phosphofructokinase 1: AN401_09715.
  D-Tagatose 6-phosphate <=> D-Tagatose 1,6-bisphosphate. ITP + D-Tagatose 6-phosphate <=> IDP + D-Tagatose 1,6-bisphosphate (R03239, EC 2.7.1.11). Catalysed by 6-phosphofructokinase 1: AN401_09715.
  myo-Inositol 4-phosphate <=> myo-Inositol. myo-Inositol 4-phosphate + H2O <=> myo-Inositol + Orthophosphate (R01186, EC 3.1.3.25). Catalysed by myo-inositol-1(or 4)-monophosphatase: AN401_12940.
  Glycerone <=> Glycerone phosphate. Phosphoenolpyruvate + Glycerone <=> Pyruvate + Glycerone phosphate (R01012, EC 2.7.1.121). Catalysed by phosphoenolpyruvate---glycerone phosphotransferase subunit DhaK: AN401_08045; phosphoenolpyruvate---glycerone phosphotransferase subunit DhaL: AN401_08040.
  Agmatine <=> N-Carbamoylputrescine. Agmatine + H2O <=> N-Carbamoylputrescine + Ammonia (R01416, EC 3.5.3.12). Catalysed by agmatine deiminase: AN401_10880.
  N-Carbamoylputrescine <=> Putrescine. N-Carbamoylputrescine + H2O <=> Putrescine + CO2 + Ammonia (R01152, EC 3.5.1.53). Catalysed by N-carbamoylputrescine amidase: AN401_10875.
  4-Aminobutyraldehyde <=> 4-Aminobutanoate. 4-Aminobutyraldehyde + NADP+ + H2O <=> 4-Aminobutanoate + NADPH + H+ (R01986, EC 1.2.1.3). Catalysed by aldehyde dehydrogenase (NAD+): AN401_10805.
  4-Aminobutyraldehyde <=> 4-Aminobutanoate. 4-Aminobutyraldehyde + NAD+ + H2O <=> 4-Aminobutanoate + NADH + H+ (R02549, EC 1.2.1.3, 1.2.1.-). Catalysed by aldehyde dehydrogenase (NAD+): AN401_10805; 4-guanidinobutyraldehyde dehydrogenase / NAD-dependent aldehyde dehydrogenase: AN401_16830.
  Putrescine <=> 4-Aminobutyraldehyde. Putrescine + Pyruvate <=> 4-Aminobutyraldehyde + L-Alanine (R08714, EC 2.6.1.113). Catalysed by putrescine---pyruvate transaminase: AN401_11280, AN401_16825.
  Carboxyspermidine <=> Spermidine. Carboxyspermidine <=> Spermidine + CO2 (R09081, EC 4.1.1.96). Catalysed by carboxynorspermidine decarboxylase: AN401_18475.
  5-Hydroxy-N-formylkynurenine <=> 5-Hydroxykynurenine. 5-Hydroxy-N-formylkynurenine + H2O <=> 5-Hydroxykynurenine + Formate (R04911, EC 3.5.1.9). Catalysed by arylformamidase: AN401_14525.
  3,4-Dihydroxymandelaldehyde <=> 3,4-Dihydroxyphenylethyleneglycol. 3,4-Dihydroxyphenylethyleneglycol + NAD+ <=> 3,4-Dihydroxymandelaldehyde + NADH + H+ (R04880, EC 1.1.1.1). Catalysed by S-(hydroxymethyl)glutathione dehydrogenase / alcohol dehydrogenase: AN401_15290; acetaldehyde dehydrogenase / alcohol dehydrogenase: AN401_05335; alcohol dehydrogenase: AN401_05445.
  Creatine <=> Sarcosine. Creatine + H2O <=> Sarcosine + Urea (R01566, EC 3.5.3.3). Catalysed by creatinase: AN401_07415.
  Creatinine <=> Creatine. Creatinine + H2O <=> Creatine (R01884, EC 3.5.2.10). Catalysed by creatinine amidohydrolase: AN401_07425.
  Creatinine <=> N-Methylhydantoin. Creatinine + H2O <=> N-Methylhydantoin + Ammonia (R02922, EC 3.5.4.21). Catalysed by cytosine/creatinine deaminase: AN401_10730.
  N-Methylhydantoin <=> N-Carbamoylsarcosine. ATP + N-Methylhydantoin + 2 H2O <=> ADP + Orthophosphate + N-Carbamoylsarcosine (R03187, EC 3.5.2.14). Catalysed by N-methylhydantoinase A: AN401_10585; N-methylhydantoinase B: AN401_10590.
  L-Glutamate 5-semialdehyde <=> L-Glutamate. L-Glutamate 5-semialdehyde + NAD+ + H2O <=> L-Glutamate + NADH + H+ (R00245, EC 1.2.1.88). Catalysed by RHH-type transcriptional regulator, proline utilization regulon repressor / proline dehydrogenase / delta 1-pyrroline-5-carboxylate dehydrogenase: AN401_01990, AN401_07925.
  3'-Phosphoadenylyl sulfate <=> Adenylyl sulfate. 3'-Phosphoadenylyl sulfate + H2O <=> Adenylyl sulfate + Orthophosphate (R00508, EC 3.1.3.7). Catalysed by 3'(2'), 5'-bisphosphate nucleotidase: AN401_08535, AN401_17935.
  Raffinose <=> Melibiose. Raffinose + H2O <=> Melibiose + D-Fructose (R02410, EC 3.2.1.26). Catalysed by beta-fructofuranosidase: AN401_12320.
  Stachyose <=> D-Gal alpha 1->6D-Gal alpha 1->6D-Glucose. Stachyose + H2O <=> D-Gal alpha 1->6D-Gal alpha 1->6D-Glucose + D-Fructose (R03635, EC 3.2.1.26). Catalysed by beta-fructofuranosidase: AN401_12320.
  sn-Glycerol 3-phosphate <=> Glycerone phosphate. sn-Glycerol 3-phosphate + NAD+ <=> Glycerone phosphate + NADH + H+ (R00842, EC 1.1.1.94). Catalysed by glycerol-3-phosphate dehydrogenase (NAD(P)+): AN401_18240.
  sn-Glycerol 3-phosphate <=> Glycerone phosphate. sn-Glycerol 3-phosphate + NADP+ <=> Glycerone phosphate + NADPH + H+ (R00844, EC 1.1.1.94). Catalysed by glycerol-3-phosphate dehydrogenase (NAD(P)+): AN401_18240.
  sn-Glycerol 3-phosphate <=> Glycerol. ATP + Glycerol <=> ADP + sn-Glycerol 3-phosphate (R00847, EC 2.7.1.30). Catalysed by glycerol kinase: glpK (AN401_08690).
  sn-Glycerol 3-phosphate <=> Glycerone phosphate. sn-Glycerol 3-phosphate + FAD <=> Glycerone phosphate + FADH2 (R00848, EC 1.1.5.3). Catalysed by glycerol-3-phosphate dehydrogenase: AN401_07960, glpD (AN401_08680).
  sn-Glycerol 3-phosphate <=> 1-Acyl-sn-glycerol 3-phosphate. Acyl phosphate + sn-Glycerol 3-phosphate <=> 1-Acyl-sn-glycerol 3-phosphate + Orthophosphate (R12241, EC 2.3.1.275). Catalysed by acyl phosphate:glycerol-3-phosphate acyltransferase: AN401_01955.
  1,2-Diacyl-sn-glycerol <=> Phosphatidate. ATP + 1,2-Diacyl-sn-glycerol <=> ADP + Phosphatidate (R02240, EC 2.7.1.107). Catalysed by diacylglycerol kinase (ATP): AN401_06920.
  N-Acetyl-D-glucosamine 6-phosphate <=> D-Glucosamine 6-phosphate. N-Acetyl-D-glucosamine 6-phosphate + H2O <=> D-Glucosamine 6-phosphate + Acetate (R02059, EC 3.5.1.25). Catalysed by N-acetylglucosamine-6-phosphate deacetylase: nagA (AN401_11195).
  N-Acetyl-D-glucosamine 6-phosphate <=> N-Acetylmuramic acid 6-phosphate. (R)-Lactate + N-Acetyl-D-glucosamine 6-phosphate <=> N-Acetylmuramic acid 6-phosphate + H2O (R08555, EC 4.2.1.126). Catalysed by N-acetylmuramic acid 6-phosphate etherase: murQ (AN401_00610).
  CDP-diacylglycerol <=> Phosphatidylglycerophosphate. CDP-diacylglycerol + sn-Glycerol 3-phosphate <=> CMP + Phosphatidylglycerophosphate (R01801, EC 2.7.8.5). Catalysed by CDP-diacylglycerol---glycerol-3-phosphate 3-phosphatidyltransferase: AN401_05405.
  Phosphatidylglycerophosphate <=> Phosphatidylglycerol. Phosphatidylglycerophosphate + H2O <=> Phosphatidylglycerol + Orthophosphate (R02029, EC 3.1.3.27). Catalysed by phosphatidylglycerophosphatase A: AN401_04230; phosphatidylglycerophosphatase B: AN401_10920.
  Cardiolipin <=> Phosphatidylglycerol. 2 Phosphatidylglycerol <=> Cardiolipin + Glycerol (R07390, EC 2.7.8.-). Catalysed by cardiolipin synthase A/B: AN401_01105, cls (AN401_13035).
  D-Glucose 6-phosphate <=> D-Glucose. ATP + D-Glucose <=> ADP + D-Glucose 6-phosphate (R00299, EC 2.7.1.2). Catalysed by glucokinase: AN401_08810, glk.
  D-Glucose 6-phosphate <=> D-Fructose 6-phosphate (R00771, EC 5.3.1.9). Catalysed by glucose-6-phosphate isomerase: pgi.
  Glutathione <=> Cys-Gly. Glutathione + H2O <=> Cys-Gly + L-Glutamate (R00494, EC 3.4.19.13). Catalysed by gamma-glutamyltranspeptidase / glutathione hydrolase: AN401_10830, AN401_11405.
  Cys-Gly <=> Glycine + L-Cysteine. Cys-Gly + H2O <=> L-Cysteine + Glycine (R00899, EC 3.4.11.1, 3.4.11.2, 3.4.11.23, 3.4.13.-). Catalysed by leucyl aminopeptidase: AN401_16110; aminopeptidase N: pepN (AN401_08990); dipeptidase D: AN401_13740; PepB aminopeptidase: AN401_13110, AN401_13115.
  Glutathione <=> (5-L-Glutamyl)-L-amino acid. Glutathione + L-Amino acid <=> Cys-Gly + (5-L-Glutamyl)-L-amino acid (R01262, EC 2.3.2.2). Catalysed by gamma-glutamyltranspeptidase / glutathione hydrolase: AN401_10830, AN401_11405.
  Glutathione <=> R-S-Glutathione. RX + Glutathione <=> Halide + R-S-Glutathione (R03522, EC 2.5.1.18). Catalysed by glutathione S-transferase: AN401_10550, AN401_11235, AN401_12985, AN401_17390, AN401_17515.
  R-S-Glutathione <=> R-S-Cysteinylglycine. R-S-Glutathione + H2O <=> R-S-Cysteinylglycine + L-Glutamate (R03916, EC 2.3.2.2). Catalysed by gamma-glutamyltranspeptidase / glutathione hydrolase: AN401_10830, AN401_11405.
  R-S-Cysteinylglycine <=> S-Substituted L-cysteine. R-S-Cysteinylglycine + H2O <=> S-Substituted L-cysteine + Glycine (R04951, EC 3.4.11.1, 3.4.11.2, 3.4.11.23, 3.4.13.-). Catalysed by leucyl aminopeptidase: AN401_16110; aminopeptidase N: pepN; dipeptidase D: AN401_13740; PepB aminopeptidase: AN401_13110, AN401_13115.
  Glutathione disulfide <=> Glutathione. 2 Glutathione + NADP+ <=> Glutathione disulfide + NADPH + H+ (R00115, EC 1.8.1.7). Catalysed by glutathione reductase (NADPH): AN401_00470.
  Glutathione <=> 5-Oxoproline + Cys-Gly. Glutathione <=> Cys-Gly + 5-Oxoproline (R11861, EC 4.3.2.7). Catalysed by glutathione-specific gamma-glutamylcyclotransferase: AN401_18270.
  Glutathione disulfide <=> Glutathione. Hydrogen peroxide + 2 Glutathione <=> Glutathione disulfide + 2 H2O (R00274, EC 1.11.1.9). Catalysed by glutathione peroxidase: AN401_00345.
  Glutathione disulfide <=> Glutathione. 2 Glutathione + ROOH <=> Glutathione disulfide + H2O + ROH (R12578, EC 1.11.1.27). Catalysed by glutaredoxin/glutathione-dependent peroxiredoxin: AN401_05230.

The pathway described above: Metabolic pathways - Zobellella denitrificans
KEGG pathway zdf01100
